One subsystem of HOP92 (SysBioChalmers/EnzymeConstrained_humanModels), a genome-scale metabolic model of Homo sapiens: 375 reactions and 57 genes (part 3 of 3).

254. Production of Decanoylcarnitine
   decanoyl-CoA + L-carnitine ⇌ CoA + Decanoyl Carnitine  (cytosol)
   Genes: CPT1A or CPT1C
   Evidence: PMID 18767270, 18075239

255. Production of Sebacoylcarnitine
   L-carnitine + Sebacoyl Coenzyme A ⇌ CoA + Sebacoyl Carnitine  (cytosol)
   Genes: CPT1A or CPT1C
   Evidence: PMID 20173117

256. Transport of Sebacoyl Carnitine into Cytosol
   Sebacoyl Carnitine [peroxisome] ⇌ Sebacoyl Carnitine [cytosol]
   Genes: SLC25A20

257. Production of Dodecanoylcarnitine
   lauroyl-CoA + L-carnitine ⇌ CoA + Lauroyl Carnitine  (cytosol)
   Genes: CPT1A or CPT1C
   Evidence: PMID 12828998, 9498103, 3955080

258. Production of Myristoylcarnitine
   L-carnitine + myristoyl-CoA ⇌ CoA + tetradecanoylcarnitine  (cytosol)
   Genes: CPT1A or CPT1C
   Evidence: PMID 19137688, 15653102, 12403251

259. Production of Tetradecadienoylcarnitine
   L-carnitine + Tetradecadienoyl Coenzyme A ⇌ CoA + Tetradecadienoyl Carnitine  (cytosol)
   Genes: CPT1A or CPT1C
   Evidence: PMID 11433098

260. Production of Hexanoylcarnitine
   hexanoyl-CoA + L-carnitine ⇌ CoA + Hexanoyl Carnitine  (cytosol)
   Genes: CPT1A or CPT1C
   Evidence: PMID 8214594, 8496747, 8491807

261. Production of Adipoylcarnitine
   L-carnitine + Adipoyl Coenzyme A ⇌ CoA + Adipoyl Carnitine  (cytosol)
   Genes: CPT1A or CPT1C

262. Transport of Adipoyl Carnitine into Cytosol
   Adipoyl Carnitine [peroxisome] ⇌ Adipoyl Carnitine [cytosol]
   Genes: SLC25A20

263. Production of Suberylcarnitine
   L-carnitine + Suberyl Coenzyme A ⇌ CoA + Suberyl Carnitine  (cytosol)
   Genes: CPT1A or CPT1C

264. Transport of Suberyl Carnitine into Cytosol
   Suberyl Carnitine [peroxisome] ⇌ Suberyl Carnitine [cytosol]
   Genes: SLC25A20

265. Absorption Or Uptake of 13-Docosenoic Acid into Cells
   ATP [cytosol] + cis-erucic acid [extracellular] + CoA [cytosol] → AMP [cytosol] + PPi [cytosol] + 13-Docosenoyl Coenzyme A [cytosol]
   Genes: SLC27A5 or SLC27A1 or SLC27A2 or SLC27A3 or SLC27A4
   Evidence: PMID 16868315, 17901542, 17495600

266. Fatty Acid Beta Oxidation (C10:1->C8:0), Peroxisomal
   (2E)-decenoyl-CoA + CoA + H2O + NAD+ → acetyl-CoA + H+ + NADH + octanoyl-CoA  (peroxisome)
   Genes: ACAA1 and EHHADH and HSD17B4
   Evidence: PMID 20558530

267. Fatty Acid Beta Xoidation (C12:1->C10), Peroxisomal
   (2E)-dodecenoyl-CoA + CoA + H2O + NAD+ → acetyl-CoA + decanoyl-CoA + H+ + NADH  (peroxisome)
   Genes: ACAA1 and EHHADH and HSD17B4
   Evidence: PMID 10709653, 11296696, 11330072, 16766224

268. Formation of Dodecanedioyl Carnitine
   L-carnitine + Dodecanedioyl Coenzyme A ⇌ CoA + Dodecanedioyl Carnitine  (cytosol)
   Genes: CPT1A or CPT1C

269. Transport of Dodecanedioyl Carnitine into Cytosol
   Dodecanedioyl Carnitine [peroxisome] ⇌ Dodecanedioyl Carnitine [cytosol]
   Genes: SLC25A20

270. Fatty Acid Alpha Oxidation (2-Hydroxyphytanoyl Coenzyme A) (NADP), Peroxisomal
   2-hydroxyphytanoyl-CoA + H2O + NADP+ → formyl-CoA + 2 H+ + NADPH + pristanic acid  (peroxisome)
   Genes: ALDH3A2 and HACL1
   Evidence: PMID 11356164, 8144536

271. Long-Chain-Fatty-Acid- Coenzyme A Ligase, EC 6.2.1.3
   ATP + CoA + pristanic acid ⇌ (2S)-pristanoyl-CoA + AMP + PPi  (peroxisome)
   Genes: ACSL4 or ACSL3 or SLC27A2 or ACSL1 or ACSL5
   Evidence: PMID 11060359, 11356164

272. Fatty Acid Activation (C15), Peroxisomal
   ATP + CoA + pristanic acid → AMP + PPi + Pristanoyl Coenzyme A  (peroxisome)
   Genes: SLC27A2
   Evidence: PMID 11591435, 10198260

273. Peroxisomal Lumped Long Chain Fatty Acid Oxidation, EC 3.1.4.17
   3 CoA + 3 H2O + 3 NAD+ + 2 O2 + Pristanoyl Coenzyme A → acetyl-CoA + 5 H+ + 2 H2O2 + 3 NADH + 2 propanoyl-CoA + 4,8-Dimethylnonanoyl Coenzyme A  (peroxisome)
   Genes: ACAA1 and ACOX3 and EHHADH and HSD17B4
   Evidence: PMID 11591435, 12814641, 15599942, 1679347, 7487879, 8188243

274. Carnitine Dimethyl Nonanoyl Transferase, Revsible, Peroxisomal, EC 2.3.1.7
   L-carnitine + 4,8-Dimethylnonanoyl Coenzyme A ⇌ CoA + 4,8-dimethylnonanoylcarnitine  (peroxisome)
   Genes: CROT or CRAT
   Evidence: PMID 15464416, 7829107

275. Peroxisomal Acyl Coenzyme A Thioesterase
   H2O + Pristanoyl Coenzyme A → CoA + H+ + pristanic acid  (peroxisome)
   Genes: ACOT2
   Evidence: PMID 10944470

276. Fatty Acid Beta Oxidation (C15Br->C13Br), Peroxisomal
   CoA + H2O + NAD+ + O2 + Pristanoyl Coenzyme A → 4,8,12-trimethyltridecanoyl-CoA + H+ + H2O2 + NADH + propanoyl-CoA  (peroxisome)
   Genes: ACAA1 and ACOX3 and EHHADH and HSD17B4
   Evidence: PMID 11591435

277. Fatty Acid Beta Oxidation (C13Br->C11Br), Peroxisomal
   4,8,12-trimethyltridecanoyl-CoA + CoA + H2O + NAD+ + O2 → acetyl-CoA + H+ + H2O2 + NADH + 2,6,10-Trimethyl Undecanoyl Coenzyme A  (peroxisome)
   Genes: ACAA1 and ACOX3 and EHHADH and HSD17B4
   Evidence: PMID 11591435

278. Fatty Acid Beta Oxidation (C11Br->C9Br), Peroxisomal
   CoA + H2O + NAD+ + O2 + 2,6,10-Trimethyl Undecanoyl Coenzyme A → H+ + H2O2 + NADH + propanoyl-CoA + 4,8-Dimethylnonanoyl Coenzyme A  (peroxisome)
   Genes: ACAA1 and ACOX3 and EHHADH and HSD17B4
   Evidence: PMID 11591435

279. Fatty Acid Alpha Oxidation (2-Hydroxyphytanoyl Coenzyme A) (NAD), Peroxisomal
   2-hydroxyphytanoyl-CoA + H2O + NAD+ → formyl-CoA + 2 H+ + NADH + pristanic acid  (peroxisome)
   Genes: ALDH3A2 and HACL1
   Evidence: PMID 11591435

280. Fatty Acid Beta Oxidation (C17->C15), Mitochondrial
   CoA + FAD + H2O + heptadecanoyl-CoA + NAD+ → acetyl-CoA + FADH2 + H+ + NADH + pentadecanoyl-CoA  (mitochondria)
   Genes: ACADVL and HADHA and HADHB

281. Beta Oxidation of Long Chain Fatty Acid (Odd Chain), EC 1.3.99.3
   6 CoA + 6 FAD + 6 H2O + 6 NAD+ + pentadecanoyl-CoA → 6 acetyl-CoA + 6 FADH2 + 6 H+ + 6 NADH + propanoyl-CoA  (mitochondria)
   Genes: ACADM or ACADS
   Evidence: PMID 2565344

282. Fatty Acid Beta Oxidation (C15->C13), Mitochondrial
   CoA + FAD + H2O + NAD+ + pentadecanoyl-CoA → acetyl-CoA + FADH2 + H+ + NADH + Tridecanoyl Coenzyme A  (mitochondria)
   Genes: ACADVL and HADHA and HADHB

283. Fatty Acid Beta Oxidation (C13->C11), Mitochondrial
   CoA + FAD + H2O + NAD+ + Tridecanoyl Coenzyme A → acetyl-CoA + FADH2 + H+ + NADH + Undecanoyl Coenzyme A  (mitochondria)
   Genes: ACADVL and HADHA and HADHB

284. Fatty Acid Beta Oxidation (C11->C9), Mitochondrial
   CoA + FAD + H2O + NAD+ + Undecanoyl Coenzyme A → acetyl-CoA + FADH2 + H+ + NADH + Nonanoyl Coenzyme A  (mitochondria)
   Genes: ACADM and ECHS1 and HADH and ACAA2

285. Fatty Acid Beta Oxidation (C9->C7), Mitochondrial
   CoA + FAD + H2O + NAD+ + Nonanoyl Coenzyme A → acetyl-CoA + FADH2 + H+ + NADH + Heptanoyl Coenzyme A  (mitochondria)
   Genes: ACADM and ECHS1 and HADH and ACAA2

286. Fatty Acid Beta Oxidation (C7->C5), Mitochondrial
   CoA + FAD + H2O + NAD+ + Heptanoyl Coenzyme A → acetyl-CoA + FADH2 + H+ + NADH + Pentanoyl Coenzyme A  (mitochondria)
   Genes: ACADM and ECHS1 and HADH and ACAA2

287. Fatty Acid Beta Oxidation (C5->C3), Mitochondrial
   CoA + FAD + H2O + NAD+ + Pentanoyl Coenzyme A → acetyl-CoA + FADH2 + H+ + NADH + propanoyl-CoA  (mitochondria)
   Genes: ACADS and ECHS1 and HADH and ACAA2

288. Fatty Acid Beta Oxidation (C18:2->C16:2), Mitochondrial
   CoA + FAD + H2O + linoleoyl-CoA + NAD+ → acetyl-CoA + FADH2 + H+ + NADH + 7,10-Hexadecadienoyl Coenzyme A  (mitochondria)
   Genes: ACADVL and HADHA and HADHB

289. Fatty Acid Beta Oxidation (C16:2->C14:2), Mitochondrial
   CoA + FAD + H2O + NAD+ + 7,10-Hexadecadienoyl Coenzyme A → acetyl-CoA + FADH2 + H+ + NADH + 5,8-Tetradecadienoyl Coenzyme A  (mitochondria)
   Genes: ACADVL and HADHA and HADHB
   Evidence: PMID 20195903, 20490924

290. Fatty Acid Beta Oxidation (C18:2->C18:2Oh), Mitochondrial
   FAD + H2O + linoleoyl-CoA → FADH2 + 3-Hydroxyoctadecadienoyl Coenzyme A  (mitochondria)
   Genes: ACADVL and HADHA
   Evidence: PMID 9510849

291. Transport of 3-Hydroxyoctadecadienoyl Coenzyme A from Mitochondria into Cytosol
   3-Hydroxyoctadecadienoyl Coenzyme A [mitochondria] ⇌ 3-Hydroxyoctadecadienoyl Coenzyme A [cytosol]
   Genes: DBI
   Evidence: PMID 20511713, 11859412, 16908521, 8001684

292. Production of 3-Hydroxyoctadecadienoylcarnitine
   L-carnitine + 3-Hydroxyoctadecadienoyl Coenzyme A ⇌ CoA + 3-Hydroxyoctadecadienoylcarnitine  (cytosol)
   Genes: CPT1A or CPT1C

293. Fatty Acid Beta Oxidation (C22:5->C22:6), Mitochondrial
   (4Z,7Z,10Z,13Z,16Z)-docosapentaenoyl-CoA + FAD → FADH2 + 2,4,7,10,13,16-Docosahexenoyl Coenzyme A  (mitochondria)
   Genes: ACADVL

294. Fatty Acid Beta Oxidation (C22:6->C22:5), Mitochondrial
   H+ + NADPH + 2,4,7,10,13,16-Docosahexenoyl Coenzyme A → NADP+ + 3,7,10,13,16-Docosapentenoyl Coenzyme A  (mitochondria)
   Genes: DECR1
   Evidence: PMID 7818482

295. Isomerization (C22:5), Mitochondrial
   3,7,10,13,16-Docosapentenoyl Coenzyme A → 2,7,10,13,16-Docosapentenoyl Coenzyme A  (mitochondria)
   Genes: ECI1

296. Fatty Acid Beta Oxidation (C22:5->C20:4), Mitochondrial
   CoA + H2O + NAD+ + 2,7,10,13,16-Docosapentenoyl Coenzyme A → acetyl-CoA + H+ + NADH + 5,8,11,14-Eicosatetraenoyl Coenzyme A  (mitochondria)
   Genes: HADHA and HADHB
   Evidence: PMID 20195903, 20490924

297. Fatty Acid Beta Oxidation (C20:4->C18:4), Mitochondrial
   CoA + FAD + H2O + NAD+ + 5,8,11,14-Eicosatetraenoyl Coenzyme A → acetyl-CoA + FADH2 + H+ + NADH + 3,6,9,12-Octadecatetraenoyl Coenzyme A  (mitochondria)
   Genes: ACADVL and HADHA and HADHB
   Evidence: PMID 20195903, 20490924

298. Isomerization of (C18:4), Mitochondrial
   3,6,9,12-Octadecatetraenoyl Coenzyme A → 2,6,9,12-Octadecatetraenoyl Coenzyme A  (mitochondria)
   Genes: ECI1

299. Fatty Acid Beta Oxidation (C18:4->C16:3), Mitochondrial
   CoA + H2O + NAD+ + 2,6,9,12-Octadecatetraenoyl Coenzyme A → acetyl-CoA + H+ + NADH + 4,7,10-Hexadecatrienoyl Coenzyme A  (mitochondria)
   Genes: HADHA and HADHB
   Evidence: PMID 20195903, 20490924

300. Fatty Acid Beta Oxidation (C22:6->C22:7), Mitochondrial
   (4Z,7Z,10Z,13Z,16Z,19Z)-docosahexaenoyl-CoA + FAD → FADH2 + 2,4,7,10,13,16,19-Docosaheptenoyl Coenzyme A  (mitochondria)
   Genes: ACADVL

301. Fatty Acid Beta Oxidation (C22:7->C22:6), Mitochondrial
   H+ + NADPH + 2,4,7,10,13,16,19-Docosaheptenoyl Coenzyme A → NADP+ + 3,7,10,13,16,19-Docosahexenoyl Coenzyme A  (mitochondria)
   Genes: DECR1
   Evidence: PMID 7818482

302. Isomerization (C22:6), Mitochondrial
   3,7,10,13,16,19-Docosahexenoyl Coenzyme A → 2,7,10,13,16,19-Docosahexenoyl Coenzyme A  (mitochondria)
   Genes: ECI1

303. Fatty Acid Beta Oxidation (C22:6->C20:5), Mitochondrial
   CoA + H2O + NAD+ + 2,7,10,13,16,19-Docosahexenoyl Coenzyme A → acetyl-CoA + H+ + NADH + 5,8,11,14,17-Eicosapentenoyl Coenzyme A  (mitochondria)
   Genes: ACADVL and HADHA and HADHB
   Evidence: PMID 20195903, 20490924

304. Fatty Acid Beta Oxidation (C20:5->C18:5), Mitochondrial
   CoA + FAD + H2O + NAD+ + 5,8,11,14,17-Eicosapentenoyl Coenzyme A → acetyl-CoA + FADH2 + H+ + NADH + 3,6,9,12,15-Octadecapentenoyl Coenzyme A  (mitochondria)
   Genes: ACADVL and HADHA and HADHB
   Evidence: PMID 20195903, 20490924

305. Isomerization (C18:5), Mitochondrial
   3,6,9,12,15-Octadecapentenoyl Coenzyme A → 2,6,9,12,15-Octadecapentenoyl Coenzyme A  (mitochondria)
   Genes: ECI1

306. Fatty Acid Beta Oxidation (C18:5->C16:4), Mitochondrial
   CoA + H2O + NAD+ + 2,6,9,12,15-Octadecapentenoyl Coenzyme A → acetyl-CoA + H+ + NADH + 4,7,10,13-Hexadecatetraenoyl Coenzyme A  (mitochondria)
   Genes: ACADVL and HADHA and HADHB
   Evidence: PMID 20195903, 20490924

307. Hydrolysis of 5, 8, 11, 14, 17-Eicosapentenoylcoa to 5, 8, 11, 14, 17-Eicosapentenoic Acid, EC 3.1.2.2
   H2O + 5,8,11,14,17-Eicosapentenoyl Coenzyme A → CoA + H+ + 5,8,11,14,17-Eicosapentenoic Acid  (mitochondria)
   Genes: ACOT7 or ACOT8 or ACOT13 or ACOT2
   Evidence: PMID 11755680

308. Fatty Acid Omega Oxidation (C22->W-Ohc22), Endoplasmatic Reticulum
   behenic acid + NADPH + O2 → H2O + NADP+ + W-Hydroxydocosanoicacid  (endoplasmic reticulum)
   Genes: CYP4F2 and CYP4F3
   Evidence: PMID 15716582, 19783438

309. Transport of W-Hydroxydocosanoic Acid by Diffusion
   W-Hydroxydocosanoicacid [endoplasmic reticulum] ⇌ W-Hydroxydocosanoicacid [cytosol]
   Evidence: PMID 10331655, 11478366

310. Fatty Acid Omega Oxidation (W-Ohc22->C22Dc)
   H2O + 2 NAD+ + W-Hydroxydocosanoicacid → 2 H+ + 2 NADH + Docosanedioicacid  (cytosol)
   Genes: ALDH3A2 and ADH5
   Evidence: PMID 15716582

311. Fatty Acid Beta Oxidation (C24:1->C22:1), Peroxisomal
   (15Z)-tetracosenoyl-CoA + CoA + H2O + NAD+ + O2 → acetyl-CoA + H+ + H2O2 + NADH + 13-Docosenoyl Coenzyme A  (peroxisome)
   Genes: ACAA1 and EHHADH and HSD17B4 and ACOX1
   Evidence: PMID 20626744

312. Fatty Acid Beta Oxidation (C22:1->C20:1), Peroxisomal
   CoA + H2O + NAD+ + O2 + 13-Docosenoyl Coenzyme A → acetyl-CoA + H+ + H2O2 + NADH + 11-Eicosenoyl Coenzyme A  (peroxisome)
   Genes: ACAA1 and EHHADH and HSD17B4 and ACOX1
   Evidence: PMID 20626744

313. Fatty Acid Beta Xoidation (C20:1->C18:1), Peroxisomal
   CoA + H2O + NAD+ + O2 + 11-Eicosenoyl Coenzyme A → acetyl-CoA + H+ + H2O2 + NADH + 9-Octadecenoyl Coenzyme A  (peroxisome)
   Genes: ACAA1 and EHHADH and HSD17B4 and ACOX1
   Evidence: PMID 20626744, 3821403

314. Fatty Acid Beta Xoidation (C18:1->C16:1), Peroxisomal
   CoA + H2O + NAD+ + O2 + 9-Octadecenoyl Coenzyme A → acetyl-CoA + H+ + H2O2 + NADH + 7-Hexadecenoyl Coenzyme A  (peroxisome)
   Genes: ACAA1 and EHHADH and HSD17B4 and ACOX1
   Evidence: PMID 10709653, 11296696, 11330072, 16766224, 3821403

315. Fatty Acid Beta Xoidation (C16:1->C14:1), Peroxisomal
   CoA + H2O + NAD+ + O2 + 7-Hexadecenoyl Coenzyme A → acetyl-CoA + H+ + H2O2 + NADH + 5-Tetradecenoyl Coenzyme A  (peroxisome)
   Genes: ACAA1 and EHHADH and HSD17B4 and ACOX1
   Evidence: PMID 10709653, 11296696, 11330072, 16766224

316. Fatty Acid Beta Xoidation (C14:1->C12:1), Peroxisomal
   CoA + H2O + NAD+ + O2 + 5-Tetradecenoyl Coenzyme A → (3Z)-dodecenoyl-CoA + acetyl-CoA + H+ + H2O2 + NADH  (peroxisome)
   Genes: ACAA1 and EHHADH and HSD17B4 and ACOX1
   Evidence: PMID 10709653, 11296696, 11330072, 16766224

317. Malonylcoa->Malonylcarnitine
   L-carnitine + malonyl-CoA ⇌ CoA + Malonyl Carnitine  (cytosol)
   Genes: CPT1A or CPT1C
   Evidence: PMID 12651823, 18192268

318. Succ->C4Dcc
   L-carnitine + succinyl-CoA ⇌ CoA + Succinyl Carnitine  (cytosol)
   Genes: CPT1A or CPT1C
   Evidence: PMID 15060085

319. Transport of Succinyl Carnitine into Cytosol
   Succinyl Carnitine [peroxisome] ⇌ Succinyl Carnitine [cytosol]
   Genes: SLC25A20

320. Fatty Acid Omega Oxidation (W-Ohc16->C16Dc)
   16-hydroxyhexadecanoic acid + H2O + 2 NAD+ → 3 H+ + 2 NADH + Hexadecanediocacid  (cytosol)
   Genes: ALDH3A2 and ADH5
   Evidence: PMID 15060085

321. Transport of Hexadecanedioc Acid by Diffusion
   Hexadecanediocacid [cytosol] ⇌ Hexadecanediocacid [endoplasmic reticulum]
   Evidence: PMID 10331655, 11478366

322. Fatty Acid Activation (C16Dc), Endoplasmatic Reticulum
   ATP + CoA + Hexadecanediocacid → AMP + PPi + Hexadecanedioyl Coenzyme A  (endoplasmic reticulum)
   Genes: ACSL5
   Evidence: PMID 15060085

323. Transport of Hexadecanedioyl Coa
   Hexadecanedioyl Coenzyme A [endoplasmic reticulum] ⇌ Hexadecanedioyl Coenzyme A [cytosol]
   Genes: DBI
   Evidence: PMID 20511713, 11859412, 16908521, 8001684

324. Production of Hexadecanedioylcarnitine
   L-carnitine + Hexadecanedioyl Coenzyme A ⇌ CoA + Hexadecanedioic Acid Mono-L-Carnitine Ester  (cytosol)
   Genes: CPT1A or CPT1C
   Evidence: PMID 20173117

325. Transport of Hexadecanedioyl Coa
   Hexadecanedioyl Coenzyme A [endoplasmic reticulum] → Hexadecanedioyl Coenzyme A [peroxisome]
   Genes: DBI
   Evidence: PMID 20511713, 11859412, 16908521, 8001684

326. Fatty Acid Beta Oxidation (C16Dc->C14Dc), Peroxisomal
   CoA + H2O + NAD+ + O2 + Hexadecanedioyl Coenzyme A → acetyl-CoA + H+ + H2O2 + NADH + Tetradecanedioyl Coenzyme A  (peroxisome)
   Genes: ACAA1 and EHHADH and HSD17B4 and ACOX1
   Evidence: PMID 15060085, 9827430

327. Fatty Acid Beta Oxidation (C14Dc->C12Dc), Peroxisomal
   CoA + H2O + NAD+ + O2 + Tetradecanedioyl Coenzyme A → acetyl-CoA + H+ + H2O2 + NADH + Dodecanedioyl Coenzyme A  (peroxisome)
   Genes: ACAA1 and EHHADH and HSD17B4 and ACOX1
   Evidence: PMID 15060085, 9827430, 12651823

328. Thioesterification of Dodecanedioyl Coenzyme A for Release into Cytosol
   H2O + Dodecanedioyl Coenzyme A → CoA + H+ + Dodecanedioic Acid  (peroxisome)
   Genes: ACOT8
   Evidence: PMID 15007068, 18538142

329. Fatty Acid Beta Oxidation (C12Dc->C10Dc), Peroxisomal
   CoA + H2O + NAD+ + O2 + Dodecanedioyl Coenzyme A → acetyl-CoA + H+ + H2O2 + NADH + Sebacoyl Coenzyme A  (peroxisome)
   Genes: ACAA1 and EHHADH and HSD17B4 and ACOX1
   Evidence: PMID 15060085, 9827430

330. Fatty Acid Beta Oxidation (C10Dc->C8Dc)
   CoA + H2O + NAD+ + O2 + Sebacoyl Coenzyme A → acetyl-CoA + H+ + H2O2 + NADH + Suberyl Coenzyme A  (peroxisome)
   Genes: ACAA1 and EHHADH and HSD17B4 and ACOX1
   Evidence: PMID 15060085, 9827430

331. Fatty Acid Beta Oxidation (C8Dc->C6Dc), Peroxisomal
   CoA + H2O + NAD+ + O2 + Suberyl Coenzyme A → acetyl-CoA + H+ + H2O2 + NADH + Adipoyl Coenzyme A  (peroxisome)
   Genes: ACAA1 and EHHADH and HSD17B4 and ACOX1
   Evidence: PMID 15060085, 9827430

332. Production of Adipoyl Carnitine
   L-carnitine + Adipoyl Coenzyme A ⇌ CoA + Adipoyl Carnitine  (peroxisome)
   Genes: CROT
   Evidence: PMID 15060085, 20560540

333. Thioesterification of Adipoyl Coenzyme A for Release into Cytosol
   H2O + Adipoyl Coenzyme A → CoA + H+ + Adipic Acid  (peroxisome)
   Genes: ACOT8
   Evidence: PMID 15007068, 18538142

334. Fatty Acid Beta Oxidation (C6Dc->C4Dc), Peroxisomal
   CoA + H2O + NAD+ + O2 + Adipoyl Coenzyme A → acetyl-CoA + H+ + H2O2 + NADH + succinyl-CoA  (peroxisome)
   Genes: ACAA1 and EHHADH and HSD17B4 and ACOX1
   Evidence: PMID 15060085, 9827430

335. Production of Succinyl Carnitine
   L-carnitine + succinyl-CoA ⇌ CoA + Succinyl Carnitine  (peroxisome)
   Genes: CROT
   Evidence: PMID 15060085, 20560540

336. Thioesterification of Succinyl Coenzyme A for Release into Cytosol, EC 3.1.2.3
   H2O + succinyl-CoA → CoA + H+ + succinate  (peroxisome)
   Genes: ACOT8
   Evidence: PMID 15007068, 18538142

337. Formation of 3-Hydroxy-Adipoyl Coa, EC 1.3.3.6, 4.2.1.17
   H2O + O2 + Adipoyl Coenzyme A → H2O2 + 3-Hydroxy-Adipoyl Coenzyme A  (peroxisome)
   Genes: (EHHADH and ACOX1) or (ECH1 and ACOX1)
   Evidence: PMID 2739576

338. Thioesterification of Suberyl Coenzyme A for Release into Cytosol
   H2O + Suberyl Coenzyme A → CoA + H+ + Suberic Acid  (peroxisome)
   Genes: ACOT8
   Evidence: PMID 15007068, 18538142

339. Production of Suberyl Carnitine
   L-carnitine + Suberyl Coenzyme A ⇌ CoA + Suberyl Carnitine  (peroxisome)
   Genes: CROT
   Evidence: PMID 15060085, 20560540

340. Formation of 3-Hydoxy-Suberyl Coa, EC 1.3.3.6, 4.2.1.17
   H2O + O2 + Suberyl Coenzyme A → H2O2 + 3-Hydoxy-Suberyl Coenzyme A  (peroxisome)
   Genes: (EHHADH and ACOX1) or (ECH1 and ACOX1)

341. Production of Sebacoyl Carnitine
   L-carnitine + Sebacoyl Coenzyme A ⇌ CoA + Sebacoyl Carnitine  (peroxisome)
   Genes: CROT
   Evidence: PMID 15060085, 20560540

342. Thioesterification of Sebacoylcoa for Release into Cytosol
   H2O + Sebacoyl Coenzyme A → CoA + H+ + Sebacicacid  (peroxisome)
   Genes: ACOT8
   Evidence: PMID 15007068, 18538142

343. Formation of 3-Hydroxy-Sebacoyl Coa, EC 1.3.3.6, 4.2.1.17
   H2O + O2 + Sebacoyl Coenzyme A → H2O2 + 3-Hydroxy-Sebacoyl Coenzyme A  (peroxisome)
   Genes: (EHHADH and ACOX1) or (ECH1 and ACOX1)
   Evidence: PMID 8295400, 14708889, 1444166

344. Production of Dodecanedioyl Carnitine
   L-carnitine + Dodecanedioyl Coenzyme A ⇌ CoA + Dodecanedioyl Carnitine  (peroxisome)
   Genes: CROT
   Evidence: PMID 15060085, 20560540

345. Fatty Acid Beta Oxidation Trans (C18:2->C16:2), Mitochondrial
   (6Z,9Z)-octadecadienoyl-CoA + CoA + FAD + H2O + NAD+ → acetyl-CoA + FADH2 + H+ + NADH + Trans7,10-Hexadecadienoyl Coenzyme A  (mitochondria)
   Genes: ACADVL and HADHA and HADHB
   Evidence: PMID 20195903, 20490924

346. Fatty Acid Beta Oxidation (C16:2->C16:2Oh), Mitochondrial
   FAD + H2O + Trans7,10-Hexadecadienoyl Coenzyme A → FADH2 + 3-Hydroxy Trans7,10-Hexadecadienoyl Coenzyme A  (mitochondria)
   Genes: ACADVL and HADHA
   Evidence: PMID 21281499

347. Transport of 3-Hydroxy Trans7, 10-Hexadecadienoylcoa from Mitochondria into Cytosol
   3-Hydroxy Trans7,10-Hexadecadienoyl Coenzyme A [mitochondria] ⇌ 3-Hydroxy Trans7,10-Hexadecadienoyl Coenzyme A [cytosol]
   Genes: DBI
   Evidence: PMID 20511713, 11859412, 16908521, 8001684

348. Production of 3-Hydroxy Hexadecadienoyl Carnitine
   L-carnitine + 3-Hydroxy Trans7,10-Hexadecadienoyl Coenzyme A ⇌ CoA + 3-Hydroxy Trans7,10-Hexadecadienoyl Carnitine  (cytosol)
   Genes: CPT1A or CPT1C
   Evidence: PMID 21281499

349. Fatty Acid Beta Oxidation Trans (C16:2->C14:2), Mitochondrial
   CoA + FAD + H2O + NAD+ + Trans7,10-Hexadecadienoyl Coenzyme A → acetyl-CoA + FADH2 + H+ + NADH + Trans5,8Tetradecadienoyl Coenzyme A  (mitochondria)
   Genes: ACADVL and HADHA and HADHB
   Evidence: PMID 20195903, 20490924

350. Fatty Acid Beta Oxidation (C14:2->C14:2Oh), Mitochondrial
   FAD + H2O + Trans5,8Tetradecadienoyl Coenzyme A → FADH2 + 3-Hydroxy Trans5,8Tetradecadienoyl Coenzyme A  (mitochondria)
   Genes: ACADVL and HADHA
   Evidence: PMID 21281499

351. Transport of 3-Hydroxytetradeca Dienoyl Coenzyme A from Mitochondria into Cytosol
   3-Hydroxy Trans5,8Tetradecadienoyl Coenzyme A [mitochondria] ⇌ 3-Hydroxy Trans5,8Tetradecadienoyl Coenzyme A [cytosol]
   Genes: DBI
   Evidence: PMID 20511713, 11859412, 16908521, 8001684

352. Production of 3-Hydroxytetradeca Dienoyl Carnitine
   L-carnitine + 3-Hydroxy Trans5,8Tetradecadienoyl Coenzyme A ⇌ CoA + 3-Hydroxy Trans5,8Tetradecadienoyl Carnitine  (cytosol)
   Genes: CPT1A or CPT1C
   Evidence: PMID 21281499

353. Fatty Acid Beta Oxidation Trans (C14:2->C12:2), Mitochondrial
   CoA + FAD + H2O + NAD+ + Trans5,8Tetradecadienoyl Coenzyme A → acetyl-CoA + FADH2 + H+ + NADH + Trans3,6Dodecadienoyl Coenzyme A  (mitochondria)
   Genes: ACADVL and HADHA and HADHB
   Evidence: PMID 20195903, 20490924

354. Isomerization Trans (C12:2), Mitochondrial
   Trans3,6Dodecadienoyl Coenzyme A → Trans2,6Dodecadienoyl Coenzyme A  (mitochondria)
   Genes: ECI1

355. Fatty Acid Beta Oxidation Trans (C12:2->C10:1), Mitochondrial
   CoA + H2O + NAD+ + Trans2,6Dodecadienoyl Coenzyme A → acetyl-CoA + H+ + NADH + Trans4Decenoyl Coenzyme A  (mitochondria)
   Genes: ECHS1 and HADH and ACAA2
   Evidence: PMID 20195903, 20490924

356. Fatty Acid Beta Oxidation Trans (C10:1->C10:2), Mitochondrial
   FAD + Trans4Decenoyl Coenzyme A → FADH2 + Cis2Trans4Decadienoyl Coenzyme A  (mitochondria)
   Genes: ACADM
   Evidence: PMID 15337167

357. Fatty Acid Beta Oxidation Trans (C10:2->C10:1), Mitochondrial
   H+ + NADPH + Cis2Trans4Decadienoyl Coenzyme A → NADP+ + trans-3-decenoyl-CoA  (mitochondria)
   Genes: DECR1
   Evidence: PMID 7818482

358. Hydrolysis of Trans7, 10-Hexadecadienoylcoa to 7Z, 10Z-Hexadecadienoic Acid, EC 3.1.2.2
   H2O + Trans7,10-Hexadecadienoyl Coenzyme A → CoA + H+ + 7Z,10Z-Hexadecadienoic Acid  (mitochondria)
   Genes: ACOT7 or ACOT8 or ACOT13 or ACOT2
   Evidence: PMID 11755680

359. Transport of Glutaryl Coenzyme A from Mitochondria into Cytosol
   glutaryl-CoA [mitochondria] ⇌ glutaryl-CoA [cytosol]
   Genes: DBI
   Evidence: PMID 20511713, 11859412, 16908521, 8001684

360. Production of Glutaryl Carnitine
   H+ + L-carnitine + glutaryl-CoA ⇌ CoA + Glutaryl Carnitine  (cytosol)
   Genes: CPT1A or CPT1C
   Evidence: PMID 16602100

361. Transport of 3-Hydroxyisovalerylcoa from Mitochondria into the Cytosol
   3-Hydroxyisovaleryl Coenzyme A [mitochondria] ⇌ 3-Hydroxyisovaleryl Coenzyme A [cytosol]
   Genes: DBI
   Evidence: PMID 20511713, 11859412, 16908521, 8001684

362. (3-Hydroxyisovalerylcoa->3-Hydroxyisovalerylcarnitine)
   L-carnitine + 3-Hydroxyisovaleryl Coenzyme A ⇌ CoA + 3-Hydroxy-Isovaleryl Carnitine  (cytosol)
   Genes: CPT1A or CPT1C

363. Transport of Isovaleryl Coenzyme A from Mitochondria into Cytosol
   isovaleryl-CoA [mitochondria] → isovaleryl-CoA [cytosol]
   Genes: DBI
   Evidence: PMID 20511713, 11859412, 16908521, 8001684

364. Production of Isovalerylcarnitine
   L-carnitine + isovaleryl-CoA ⇌ CoA + Isovaleryl Carnitine  (cytosol)
   Genes: CPT1A or CPT1C
   Evidence: PMID 20807522, 20591710

365. Uptake of Vaccenic Acid
   ATP [cytosol] + cis-vaccenic acid [extracellular] + CoA [cytosol] → AMP [cytosol] + PPi [cytosol] + 11-Octadecenoyl Coenzyme A [cytosol]
   Genes: SLC27A5 or SLC27A1 or SLC27A2 or SLC27A3 or SLC27A4
   Evidence: PMID 16868315, 17901542, 17495600

366. Transport of 11-Octadecenoyl Carnitine into the Mitochondrial Matrix
   L-carnitine + 11-Octadecenoyl Coenzyme A ⇌ CoA + 11-Octadecenoyl Carnitine  (cytosol)
   Genes: CPT1A or CPT1C

367. Transport of 11-Octadecenoyl Carnitine into the Mitochondrial Matrix
   11-Octadecenoyl Carnitine [cytosol] ⇌ 11-Octadecenoyl Carnitine [mitochondria]
   Genes: SLC25A20

368. Hydrolysis of Fatty Acyl Coenzyme A (14:1)
   H2O + Tetradecenoyl Coenzyme A (N-C14:1) → (9E)-tetradecenoic acid + CoA + H+  (cytosol)
   Genes: ACOT1

369. Dehydrogenation of Heptadecanoyl Coa, EC 1.3.8.8
   FAD + heptadecanoyl-CoA → FADH2 + Trans-Delta-2-Heptadecanoyl Coenzyme A  (mitochondria)
   Genes: ACADL

370. Hydrolysis of Heptadecenoyl Coa, EC 3.1.2.2
   H2O + Trans-Delta-2-Heptadecanoyl Coenzyme A → CoA + H+ + Trans-Delta-2-Heptadecanoic Acid  (mitochondria)
   Genes: ACOT7 or ACOT8 or ACOT13 or ACOT2
   Evidence: PMID 11755680

371. Hydrolysis of Trans, Cis, Cis-2, 11, 14-Eicosatrienoyl Coenzyme A to Trans, Cis, Cis-2, 11, 14-Eicosatrienoic Acid, EC 3.1.2.2
   H2O + trans,cis,cis-2,11,14-eicosatrienoyl-CoA → CoA + H+ + Trans,Cis,Cis-2,11,14-Eicosatrienoic Acid  (cytosol)
   Genes: ACOT7 or ACOT13 or ACOT1
   Evidence: PMID 11755680

372. Electron Transfer Flavoprotein
   FADH2 + Electron Transfer Flavoprotein Oxidized → FAD + Electron Transfer Flavoprotein Reduced  (mitochondria)
   Genes: ETFB and ETFA
   Evidence: PMID 3170610, 7601336

373. Electron Transfer Flavoprotein-Ubiquinone Oxidoreductase, EC 1.5.5.1
   ubiquinone + Electron Transfer Flavoprotein Reduced → ubiquinol + Electron Transfer Flavoprotein Oxidized  (mitochondria)
   Genes: ETFDH
   Evidence: PMID 10444348, 12049629

374. Peroxisomal Acyl Coenzyme A Thioesterase
   H2O + phytanoyl-CoA → CoA + H+ + Phytanate  (peroxisome)
   Genes: ACOT2
   Evidence: PMID 10944470

375. Fatty Acid Activation (C16Br), Peroxisomal
   ATP + CoA + Phytanate → AMP + phytanoyl-CoA + PPi  (peroxisome)
   Genes: SLC27A2
   Evidence: PMID 11591435

Subsystem: Fatty acid oxidation